Pathway: 2-Oxocarboxylic acid metabolism - Halobaculum magnesiiphilum
KEGG pathway hmp01210
Organism: Halobaculum magnesiiphilum (Prokaryotes > Archaea > Methanobacteriota > Halobaculum)
Derived from the reference map by orthology, which does not show that the pathway is active here.
Class: Pathway map

2-Oxocarboxylic acids, also called 2-oxo acids and alpha-keto acids, are the most elementary set of metabolites that includes pyruvate (2-oxopropanoate), 2-oxobutanoate, oxaloacetate (2-oxosuccinate) and 2-oxoglutarate. This diagram illustrates the architecture of chain extension and modification reaction modules for 2-oxocarboxylic acids. The chain extension module RM001 is a tricarboxylic pathway where acetyl-CoA derived carbon is used to extend the chain length by one. The chain modification modules RM002 (including RM032) and RM033, together with a reductive amination step (RC00006 or RC00036), generate basic and branched-chain amino acids, respectively. The modification module RM030 is used in the biosynthesis of glucosinolates, a class of plant secondary metabolites, for conversion to oxime followed by addition of thio-glucose moiety. Furthermore, the chain extension from 2-oxoadipate to 2-oxosuberate is followed by coenzyme B biosynthesis in methonogenic archaea.

Valine/isoleucine biosynthesis, pyruvate => valine / 2-oxobutanoate => isoleucine (module M00019, complete in this genome)
(1) Pyruvate => (S)-2-Acetolactate. (S)-2-Acetolactate + CO2 <=> 2 Pyruvate (R00226, EC 2.2.1.6). Catalysed by acetolactate synthase I/II/III large subunit: K6T50_04050, ilvB (K6T50_14865); acetolactate synthase I/III small subunit: ilvN (K6T50_14870).
(2) (S)-2-Acetolactate <=> 3-Hydroxy-3-methyl-2-oxobutanoic acid (R05071, EC 1.1.1.86). Catalysed by ketol-acid reductoisomerase: ilvC (K6T50_14875).
(3) 3-Hydroxy-3-methyl-2-oxobutanoic acid => (R)-2,3-Dihydroxy-3-methylbutanoate. (R)-2,3-Dihydroxy-3-methylbutanoate + NADP+ <=> 3-Hydroxy-3-methyl-2-oxobutanoic acid + NADPH + H+ (R04440, EC 1.1.1.86). Catalysed by ketol-acid reductoisomerase: ilvC.
- Alternative to steps 2-3: (S)-2-Acetolactate => (R)-2,3-Dihydroxy-3-methylbutanoate. (R)-2,3-Dihydroxy-3-methylbutanoate + NADP+ <=> (S)-2-Acetolactate + NADPH + H+ (R04439, EC 1.1.1.86). Catalysed by ketol-acid reductoisomerase: ilvC.
(4) (R)-2,3-Dihydroxy-3-methylbutanoate => 3-Methyl-2-oxobutanoic acid. (R)-2,3-Dihydroxy-3-methylbutanoate <=> 3-Methyl-2-oxobutanoic acid + H2O (R04441, EC 4.2.1.9). Catalysed by dihydroxy-acid dehydratase: ilvD (K6T50_06695).
(5) 3-Methyl-2-oxobutanoic acid <=> L-Valine. L-Valine + 2-Oxoglutarate <=> 3-Methyl-2-oxobutanoic acid + L-Glutamate (R01214, EC 2.6.1.42). Catalysed by branched-chain amino acid aminotransferase: K6T50_10435, K6T50_13365.
(6) New starting compound: 2-Oxobutanoate => (S)-2-Aceto-2-hydroxybutanoate. Pyruvate + 2-Oxobutanoate <=> (S)-2-Aceto-2-hydroxybutanoate + CO2 (R08648, EC 2.2.1.6). Catalysed by acetolactate synthase I/II/III large subunit: K6T50_04050, ilvB; acetolactate synthase I/III small subunit: ilvN.
(7) (S)-2-Aceto-2-hydroxybutanoate <=> (R)-3-Hydroxy-3-methyl-2-oxopentanoate (R05069, EC 1.1.1.86). Catalysed by ketol-acid reductoisomerase: ilvC.
(8) (R)-3-Hydroxy-3-methyl-2-oxopentanoate => (R)-2,3-Dihydroxy-3-methylpentanoate. (R)-2,3-Dihydroxy-3-methylpentanoate + NADP+ <=> (R)-3-Hydroxy-3-methyl-2-oxopentanoate + NADPH + H+ (R05068, EC 1.1.1.86). Catalysed by ketol-acid reductoisomerase: ilvC.
(9) (R)-2,3-Dihydroxy-3-methylpentanoate => (S)-3-Methyl-2-oxopentanoic acid. (R)-2,3-Dihydroxy-3-methylpentanoate <=> (S)-3-Methyl-2-oxopentanoic acid + H2O (R05070, EC 4.2.1.9). Catalysed by dihydroxy-acid dehydratase: ilvD.
(10) (S)-3-Methyl-2-oxopentanoic acid <=> L-Isoleucine. L-Isoleucine + 2-Oxoglutarate <=> (S)-3-Methyl-2-oxopentanoic acid + L-Glutamate (R02199, EC 2.6.1.42). Catalysed by branched-chain amino acid aminotransferase: K6T50_10435, K6T50_13365.

Citrate cycle, first carbon oxidation, oxaloacetate => 2-oxoglutarate (module M00010, complete in this genome)
(1) Oxaloacetate + Acetyl-CoA => Citrate. Citrate + CoA <=> Acetyl-CoA + H2O + Oxaloacetate (R00351, EC 2.3.3.5). Catalysed by 2-methylcitrate synthase: K6T50_11810.
(2) Citrate => Isocitrate. Citrate <=> cis-Aconitate + H2O (R01325, EC 4.2.1.3). Catalysed by aconitate hydratase A / 2-methylisocitrate dehydratase: K6T50_03895, K6T50_07855. Then: Isocitrate <=> cis-Aconitate + H2O (R01900, EC 4.2.1.3). Catalysed by aconitate hydratase A / 2-methylisocitrate dehydratase: K6T50_03895, K6T50_07855. Alternatively: Citrate <=> Isocitrate (R01324, EC 4.2.1.3). Catalysed by aconitate hydratase A / 2-methylisocitrate dehydratase: K6T50_03895, K6T50_07855.
(3) Isocitrate => 2-Oxoglutarate. Isocitrate + NADP+ <=> Oxalosuccinate + NADPH + H+ (R01899, EC 1.1.1.42). Catalysed by isocitrate dehydrogenase: icd (K6T50_13965). Then: Oxalosuccinate <=> 2-Oxoglutarate + CO2 (R00268, EC 1.1.1.42). Catalysed by isocitrate dehydrogenase: icd. Alternatively: Isocitrate + NADP+ <=> 2-Oxoglutarate + CO2 + NADPH + H+ (R00267, EC 1.1.1.42). Catalysed by isocitrate dehydrogenase: icd.

Ornithine biosynthesis, mediated by LysW, glutamate => ornithine (module M00763, complete in this genome)
(1) L-Glutamate => LysW-L-glutamate. L-Glutamate + alpha-Aminoadipate carrier protein LysW + ATP <=> LysW-L-glutamate + ADP + Orthophosphate (R10929, EC 6.3.2.60). Catalysed by glutamate---[amino group carrier protein] ligase: lysX (K6T50_10115).
(2) LysW-L-glutamate => LysW-L-glutamyl 5-phosphate. LysW-L-glutamate + ATP <=> LysW-L-glutamyl 5-phosphate + ADP (R10930, EC 2.7.2.19). Catalysed by [amino group carrier protein]-L-2-aminoadipate/L-glutamate 6-kinase: K6T50_10105.
(3) LysW-L-glutamyl 5-phosphate => LysW-L-glutamate 5-semialdehyde. LysW-L-glutamyl 5-phosphate + NADPH + H+ <=> LysW-L-glutamate 5-semialdehyde + NADP+ + Orthophosphate (R10931, EC 1.2.1.106). Catalysed by [amino group carrier protein]-6-phospho-L-2-aminoadipate/5-phospho-L-glutamate reductase: argC (K6T50_10110).
(4) LysW-L-glutamate 5-semialdehyde => LysW-L-ornithine. LysW-L-glutamate 5-semialdehyde + L-Glutamate <=> LysW-L-ornithine + 2-Oxoglutarate (R10932, EC 2.6.1.-). Catalysed by [amino-group carrier protein]-gamma-(L-lysyl/L-ornithyl)-L-glutamate aminotransferase: K6T50_10100.
(5) LysW-L-ornithine => L-Ornithine. LysW-L-ornithine + H2O <=> L-Ornithine + alpha-Aminoadipate carrier protein LysW (R10933, EC 3.5.1.132). Catalysed by [amino group carrier protein]-lysine/ornithine hydrolase: K6T50_10095.

Leucine biosynthesis, 2-oxoisovalerate => 2-oxoisocaproate (module M00432, complete in this genome)
(1) 3-Methyl-2-oxobutanoic acid + Acetyl-CoA => alpha-Isopropylmalate. alpha-Isopropylmalate + CoA <=> Acetyl-CoA + 3-Methyl-2-oxobutanoic acid + H2O (R01213, EC 2.3.3.13). Catalysed by 2-isopropylmalate synthase: K6T50_14860.
(2) alpha-Isopropylmalate => (2R,3S)-3-Isopropylmalate. alpha-Isopropylmalate <=> 2-Isopropylmaleate + H2O (R03968, EC 4.2.1.33). Catalysed by 3-isopropylmalate/(R)-2-methylmalate dehydratase large subunit: leuC (K6T50_14885); 3-isopropylmalate/(R)-2-methylmalate dehydratase small subunit: K6T50_14890. Then: (2R,3S)-3-Isopropylmalate <=> 2-Isopropylmaleate + H2O (R04001, EC 4.2.1.33). Catalysed by 3-isopropylmalate/(R)-2-methylmalate dehydratase large subunit: leuC; 3-isopropylmalate/(R)-2-methylmalate dehydratase small subunit: K6T50_14890.
(3) (2R,3S)-3-Isopropylmalate => 4-Methyl-2-oxopentanoate. (2R,3S)-3-Isopropylmalate + NAD+ <=> (2S)-2-Isopropyl-3-oxosuccinate + NADH + H+ (R04426, EC 1.1.1.85). Catalysed by 3-isopropylmalate dehydrogenase: K6T50_14895. Then: 4-Methyl-2-oxopentanoate + CO2 <=> (2S)-2-Isopropyl-3-oxosuccinate (R01652). Non-enzymatic.

Lysine biosynthesis, mediated by LysW, 2-aminoadipate => lysine (module M00031, partly present)
(1) L-2-Aminoadipate => LysW-gamma-L-alpha-aminoadipate. Reaction R09775. No gene is listed for this step.
(2) LysW-gamma-L-alpha-aminoadipate => LysW-gamma-L-alpha-aminoadipyl 6-phosphate. LysW-gamma-L-alpha-aminoadipate + ATP <=> LysW-gamma-L-alpha-aminoadipyl 6-phosphate + ADP (R09776, EC 2.7.2.17). Catalysed by [amino group carrier protein]-L-2-aminoadipate/L-glutamate 6-kinase: K6T50_10105.
(3) LysW-gamma-L-alpha-aminoadipyl 6-phosphate => LysW-gamma-L-alpha-aminoadipate 6-semialdehyde. LysW-gamma-L-alpha-aminoadipyl 6-phosphate + NADPH + H+ <=> LysW-gamma-L-alpha-aminoadipate 6-semialdehyde + NADP+ + Orthophosphate (R09777, EC 1.2.1.103). Catalysed by [amino group carrier protein]-6-phospho-L-2-aminoadipate/5-phospho-L-glutamate reductase: argC.
(4) LysW-gamma-L-alpha-aminoadipate 6-semialdehyde => LysW-gamma-L-lysine. LysW-gamma-L-alpha-aminoadipate 6-semialdehyde + L-Glutamate <=> LysW-gamma-L-lysine + 2-Oxoglutarate (R09778, EC 2.6.1.118). Catalysed by [amino-group carrier protein]-gamma-(L-lysyl/L-ornithyl)-L-glutamate aminotransferase: K6T50_10100.
(5) LysW-gamma-L-lysine => L-Lysine. LysW-gamma-L-lysine + H2O <=> L-Lysine + alpha-Aminoadipate carrier protein LysW (R09779, EC 3.5.1.130). Catalysed by [amino group carrier protein]-lysine/ornithine hydrolase: K6T50_10095.

Isoleucine biosynthesis, pyruvate => 2-oxobutanoate (module M00535, partly present)
(1) Pyruvate => (R)-2-Methylmalate. Reaction R07399. No gene is listed for this step.
(2) (R)-2-Methylmalate => 2-Methylmaleate. (R)-2-Methylmalate <=> 2-Methylmaleate + H2O (R03896, EC 4.2.1.35). Catalysed by 3-isopropylmalate/(R)-2-methylmalate dehydratase large subunit: leuC; 3-isopropylmalate/(R)-2-methylmalate dehydratase small subunit: K6T50_14890.
(3) 2-Methylmaleate => D-erythro-3-Methylmalate. 2-Methylmaleate + H2O <=> D-erythro-3-Methylmalate (R03898, EC 4.2.1.35). Catalysed by 3-isopropylmalate/(R)-2-methylmalate dehydratase large subunit: leuC; 3-isopropylmalate/(R)-2-methylmalate dehydratase small subunit: K6T50_14890.
(4) D-erythro-3-Methylmalate => 2-Oxobutanoate. 2-Oxobutanoate + CO2 + NADH + H+ <=> D-erythro-3-Methylmalate + NAD+ (R00994, EC 1.1.1.85). Catalysed by 3-isopropylmalate dehydrogenase: K6T50_14895.

Further reactions
- N-Acetylornithine => L-Ornithine. N-Acetylornithine + H2O <=> Acetate + L-Ornithine (R00669, EC 3.5.1.16). Catalysed by acetylornithine deacetylase: K6T50_07840, K6T50_11730.
- L-Aspartate => 4-Phospho-L-aspartate. ATP + L-Aspartate <=> ADP + 4-Phospho-L-aspartate (R00480, EC 2.7.2.4). Catalysed by aspartate kinase: K6T50_08815.
- 4-Phospho-L-aspartate => L-Aspartate 4-semialdehyde. L-Aspartate 4-semialdehyde + Orthophosphate + NADP+ <=> 4-Phospho-L-aspartate + NADPH + H+ (R02291, EC 1.2.1.11). Catalysed by aspartate-semialdehyde dehydrogenase: asd (K6T50_01595).
- Links 2-Oxoglutarate + L-Phenylalanine and L-Glutamate + Phenylpyruvate. L-Phenylalanine + 2-Oxoglutarate <=> Phenylpyruvate + L-Glutamate (R00694, EC 2.6.1.1). Catalysed by aspartate aminotransferase: K6T50_04520, K6T50_06155, K6T50_10510, K6T50_11130.
- Links 2-Oxoglutarate + L-Tyrosine and L-Glutamate + 3-(4-Hydroxyphenyl)pyruvate. L-Tyrosine + 2-Oxoglutarate <=> 3-(4-Hydroxyphenyl)pyruvate + L-Glutamate (R00734, EC 2.6.1.1). Catalysed by aspartate aminotransferase: K6T50_04520, K6T50_06155, K6T50_10510, K6T50_11130.
- 2-Oxoglutarate => Succinyl-CoA. 2 Reduced ferredoxin + Succinyl-CoA + CO2 + 2 H+ <=> 2 Oxidized ferredoxin + 2-Oxoglutarate + CoA (R01197, EC 1.2.7.11, 1.2.7.3). Catalysed by 2-oxoglutarate/2-oxoacid ferredoxin oxidoreductase subunit alpha: K6T50_13180; 2-oxoglutarate/2-oxoacid ferredoxin oxidoreductase subunit beta: K6T50_13175.
- 2-Oxoglutarate => Succinyl-CoA. 2-Oxoglutarate + CoA + NAD+ <=> Succinyl-CoA + CO2 + NADH + H+ (R08549, EC 1.2.1.105). Catalysed by dihydrolipoyl dehydrogenase: lpdA (K6T50_08150).
- 2-Oxoadipate => Glutaryl-CoA. 2-Oxoadipate + CoA + NAD+ <=> Glutaryl-CoA + CO2 + NADH + H+ (R01933, EC 1.2.1.-). Catalysed by dihydrolipoyl dehydrogenase: lpdA.
- Pyruvate => Acetyl-CoA. Pyruvate + CoA + NAD+ <=> Acetyl-CoA + CO2 + NADH + H+ (R00209, EC 1.2.1.104). Catalysed by pyruvate dehydrogenase E1 component subunit alpha: K6T50_06735, pdhA (K6T50_08680), K6T50_13035; pyruvate dehydrogenase E1 component subunit beta: K6T50_08675; dihydrolipoyl dehydrogenase: lpdA; pyruvate dehydrogenase E2 component (dihydrolipoyllysine-residue acetyltransferase): K6T50_08670.
- Pyruvate => Acetyl-CoA. 2 Reduced ferredoxin + Acetyl-CoA + CO2 + 2 H+ <=> 2 Oxidized ferredoxin + Pyruvate + CoA (R01196, EC 1.2.7.1, 1.2.7.11). Catalysed by pyruvate ferredoxin oxidoreductase alpha subunit: K6T50_03045; pyruvate ferredoxin oxidoreductase beta subunit: K6T50_03050; 2-oxoglutarate/2-oxoacid ferredoxin oxidoreductase subunit alpha: K6T50_13180; 2-oxoglutarate/2-oxoacid ferredoxin oxidoreductase subunit beta: K6T50_13175.
- 3-Methyl-2-oxobutanoic acid => 2-Methylpropanoyl-CoA. 3-Methyl-2-oxobutanoic acid + CoA + NAD+ <=> 2-Methylpropanoyl-CoA + CO2 + NADH + H+ (R01210, EC 1.2.1.25). Catalysed by dihydrolipoyl dehydrogenase: lpdA.
- 2-Oxobutanoate => Propanoyl-CoA. 2 Oxidized ferredoxin + 2-Oxobutanoate + CoA <=> 2 Reduced ferredoxin + Propanoyl-CoA + CO2 + 2 H+ (R01199, EC 1.2.7.1). Catalysed by pyruvate ferredoxin oxidoreductase alpha subunit: K6T50_03045; pyruvate ferredoxin oxidoreductase beta subunit: K6T50_03050.
- 2-Oxobutanoate <=> (S)-2-Aminobutanoate. (S)-2-Aminobutanoate + 2-Oxoglutarate <=> 2-Oxobutanoate + L-Glutamate (R10991, EC 2.6.1.42). Catalysed by branched-chain amino acid aminotransferase: K6T50_10435, K6T50_13365.
- (S)-3-Methyl-2-oxopentanoic acid => (S)-2-Methylbutanoyl-CoA. (S)-3-Methyl-2-oxopentanoic acid + CoA + NAD+ <=> (S)-2-Methylbutanoyl-CoA + CO2 + NADH + H+ (R03171, EC 1.2.1.25). Catalysed by dihydrolipoyl dehydrogenase: lpdA.
- Oxaloacetate <=> L-Aspartate. L-Aspartate + 2-Oxoglutarate <=> Oxaloacetate + L-Glutamate (R00355, EC 2.6.1.1). Catalysed by aspartate aminotransferase: K6T50_04520, K6T50_06155, K6T50_10510, K6T50_11130.
- alpha-Isopropylmalate => (2R,3S)-3-Isopropylmalate. (2R,3S)-3-Isopropylmalate <=> alpha-Isopropylmalate (R10170, EC 4.2.1.33). Catalysed by 3-isopropylmalate/(R)-2-methylmalate dehydratase large subunit: leuC; 3-isopropylmalate/(R)-2-methylmalate dehydratase small subunit: K6T50_14890.
- (2R,3S)-3-Isopropylmalate => 4-Methyl-2-oxopentanoate. (2R,3S)-3-Isopropylmalate + NAD+ <=> 4-Methyl-2-oxopentanoate + CO2 + NADH + H+ (R10052, EC 1.1.1.85). Catalysed by 3-isopropylmalate dehydrogenase: K6T50_14895.
- 4-Methyl-2-oxopentanoate <=> L-Leucine. L-Leucine + 2-Oxoglutarate <=> 4-Methyl-2-oxopentanoate + L-Glutamate (R01090, EC 2.6.1.42). Catalysed by branched-chain amino acid aminotransferase: K6T50_10435, K6T50_13365.
- 4-Methyl-2-oxopentanoate => 3-Methylbutanoyl-CoA. 4-Methyl-2-oxopentanoate + CoA + NAD+ <=> 3-Methylbutanoyl-CoA + CO2 + NADH + H+ (R01651, EC 1.2.1.25). Catalysed by dihydrolipoyl dehydrogenase: lpdA.
- L-Alanine <=> Pyruvate. L-Alanine + Glyoxylate <=> Pyruvate + Glycine (R00369, EC 2.6.1.44). Catalysed by alanine-glyoxylate transaminase / serine-glyoxylate transaminase / serine-pyruvate transaminase: K6T50_04275.
- 2-(2'-Methylthio)ethylmalic acid <=> 3-(2'-Methylthio)ethylmalic acid (R08620, EC 4.2.1.170). Catalysed by 3-isopropylmalate/(R)-2-methylmalate dehydratase large subunit: leuC.
- Links 2-Oxo-5-methylthiopentanoic acid and Homomethionine. 2-Oxo-5-methylthiopentanoic acid + L-Amino acid <=> Homomethionine + 2-Oxo acid (R08622, EC 2.6.1.-). Catalysed by branched-chain amino acid aminotransferase: K6T50_10435, K6T50_13365.
- 2-(3'-Methylthio)propylmalic acid <=> 3-(3'-Methylthio)propylmalic acid (R08624, EC 4.2.1.170). Catalysed by 3-isopropylmalate/(R)-2-methylmalate dehydratase large subunit: leuC.
- Links 2-Oxo-6-methylthiohexanoic acid and Dihomomethionine. 2-Oxo-6-methylthiohexanoic acid + L-Amino acid <=> Dihomomethionine + 2-Oxo acid (R08626, EC 2.6.1.-). Catalysed by branched-chain amino acid aminotransferase: K6T50_10435, K6T50_13365.
- 2-(4'-Methylthio)butylmalic acid <=> 3-(4'-Methylthio)butylmalic acid (R08628, EC 4.2.1.170). Catalysed by 3-isopropylmalate/(R)-2-methylmalate dehydratase large subunit: leuC.
- 2-(5'-Methylthio)pentylmalic acid <=> 3-(5'-Methylthio)pentylmalic acid (R08634, EC 4.2.1.170). Catalysed by 3-isopropylmalate/(R)-2-methylmalate dehydratase large subunit: leuC.
- 2-(6'-Methylthio)hexylmalic acid <=> 3-(6'-Methylthio)hexylmalic acid (R08641, EC 4.2.1.170). Catalysed by 3-isopropylmalate/(R)-2-methylmalate dehydratase large subunit: leuC.
- 2-(7'-Methylthio)heptylmalic acid <=> 3-(7'-Methylthio)heptylmalic acid (R08645, EC 4.2.1.170). Catalysed by 3-isopropylmalate/(R)-2-methylmalate dehydratase large subunit: leuC.

Modules complete in this genome
- Valine/isoleucine biosynthesis, pyruvate => valine / 2-oxobutanoate => isoleucine (M00019)
- Citrate cycle, first carbon oxidation, oxaloacetate => 2-oxoglutarate (M00010)
- Citrate cycle, second carbon oxidation, 2-oxoglutarate => oxaloacetate (M00011)
- Ornithine biosynthesis, mediated by LysW, glutamate => ornithine (M00763)
- Leucine biosynthesis, 2-oxoisovalerate => 2-oxoisocaproate (M00432)
- Pyruvate oxidation, pyruvate => acetyl-CoA (M00307)
